A KEGG organism pathway
Organism: Methylococcus geothermalis (Prokaryotes > Bacteria > other Gammaproteobacteria > Methylococcus)
Genes are placed on KEGG's reference pathway by orthology. The organism may not use every step.
Only part of this genome's gene assignments is listed here. (part 3 of 7)

[Reaction sequence 28]
(1) D-Ribulose 5-phosphate <=> D-Arabinose 5-phosphate. D-Arabinose 5-phosphate <=> D-Ribulose 5-phosphate (R01530, EC 5.3.1.13). Catalysed by arabinose-5-phosphate isomerase: GNH96_14235.
(2) D-Arabinose 5-phosphate <=> 3-Deoxy-D-manno-octulosonate 8-phosphate. 3-Deoxy-D-manno-octulosonate 8-phosphate + Orthophosphate <=> Phosphoenolpyruvate + D-Arabinose 5-phosphate + H2O (R03254, EC 2.5.1.55). Catalysed by 2-dehydro-3-deoxyphosphooctonate aldolase (KDO 8-P synthase): kdsA (GNH96_15575).
(3) 3-Deoxy-D-manno-octulosonate 8-phosphate <=> 3-Deoxy-D-manno-octulosonate. 3-Deoxy-D-manno-octulosonate 8-phosphate + H2O <=> 3-Deoxy-D-manno-octulosonate + Orthophosphate (R03350, EC 3.1.3.45). Catalysed by 3-deoxy-D-manno-octulosonate 8-phosphate phosphatase (KDO 8-P phosphatase): GNH96_14240.
(4) 3-Deoxy-D-manno-octulosonate <=> CMP-3-deoxy-D-manno-octulosonate. CTP + 3-Deoxy-D-manno-octulosonate <=> Diphosphate + CMP-3-deoxy-D-manno-octulosonate (R03351, EC 2.7.7.38). Catalysed by 3-deoxy-manno-octulosonate cytidylyltransferase (CMP-KDO synthetase): kdsB (GNH96_15000).

[Reaction sequence 29]
(1) Tetrahydrofolate <=> 5,10-Methylenetetrahydrofolate. 5,10-Methylenetetrahydrofolate + Glycine + H2O <=> Tetrahydrofolate + L-Serine (R00945, EC 2.1.2.1). Catalysed by glycine hydroxymethyltransferase: GNH96_07375.
(2) 5,10-Methylenetetrahydrofolate <=> 5,10-Methenyltetrahydrofolate. 5,10-Methylenetetrahydrofolate + NADP+ <=> 5,10-Methenyltetrahydrofolate + NADPH (R01220, EC 1.5.1.5). Catalysed by methylenetetrahydrofolate/methylenetetrahydromethanopterin dehydrogenase (NADP+): GNH96_13770.
(3) 5,10-Methenyltetrahydrofolate <=> 10-Formyltetrahydrofolate. 5,10-Methenyltetrahydrofolate + H2O <=> 10-Formyltetrahydrofolate + H+ (R01655, EC 3.5.4.9). Catalysed by methenyltetrahydrofolate cyclohydrolase: GNH96_13775.
(4) 10-Formyltetrahydrofolate <=> Tetrahydrofolate. Tetrahydrofolate + Formate + ATP <=> ADP + Orthophosphate + 10-Formyltetrahydrofolate (R00943, EC 6.3.4.3). Catalysed by formate--tetrahydrofolate ligase: GNH96_09020.

[Reaction sequence 30]
(1) D-Ribulose 5-phosphate + Formaldehyde <=> D-arabino-Hex-3-ulose 6-phosphate (R05338, EC 4.1.2.43). Catalysed by 3-hexulose-6-phosphate synthase: hxlA (GNH96_02035), hxlA (GNH96_02065); 3-hexulose-6-phosphate synthase / 6-phospho-3-hexuloisomerase: hxlA (GNH96_04130).
(2) D-arabino-Hex-3-ulose 6-phosphate <=> D-Fructose 6-phosphate (R05339, EC 5.3.1.27). Catalysed by 6-phospho-3-hexuloisomerase: hxlB (GNH96_02040), hxlB (GNH96_02070); 3-hexulose-6-phosphate synthase / 6-phospho-3-hexuloisomerase: hxlA.
(3) D-Fructose 6-phosphate <=> D-Fructose 1,6-bisphosphate. Reaction R00756 (GNH96_09880), as in step 3 of reaction sequence 7.
(4) D-Fructose 1,6-bisphosphate <=> D-Glyceraldehyde 3-phosphate. Reaction R01068 (GNH96_02025, GNH96_02055), as in step 4 of reaction sequence 7.

[Reaction sequence 31]
(1) beta-D-Glucose 6-phosphate <=> D-Glucono-1,5-lactone 6-phosphate. Reaction R02736 (zwf, GNH96_03305, GNH96_12900), as in step 1 of reaction sequence 3.
(2) D-Glucono-1,5-lactone 6-phosphate <=> 6-Phospho-D-gluconate. Reaction R02035 (pgl, GNH96_11720), as in step 2 of reaction sequence 3.
(3) 6-Phospho-D-gluconate <=> 2-Dehydro-3-deoxy-6-phospho-D-gluconate. 6-Phospho-D-gluconate <=> 2-Dehydro-3-deoxy-6-phospho-D-gluconate + H2O (R02036, EC 4.2.1.12). Catalysed by phosphogluconate dehydratase: GNH96_02520.
(4) 2-Dehydro-3-deoxy-6-phospho-D-gluconate <=> D-Glyceraldehyde 3-phosphate + Pyruvate (R05605, EC 4.1.2.14). Catalysed by 2-dehydro-3-deoxyphosphogluconate aldolase / (4S)-4-hydroxy-2-oxoglutarate aldolase: eda (GNH96_02525).

[Reaction sequence 32]
(1) Sulfate <=> Adenylyl sulfate. ATP + Sulfate <=> Diphosphate + Adenylyl sulfate (R00529, EC 2.7.7.4). Catalysed by sulfate adenylyltransferase subunit 1: cysN (GNH96_00265), cysN (GNH96_05345); sulfate adenylyltransferase subunit 2: cysD (GNH96_00270).
(2) Adenylyl sulfate <=> 3'-Phosphoadenylyl sulfate. ATP + Adenylyl sulfate <=> ADP + 3'-Phosphoadenylyl sulfate (R00509, EC 2.7.1.25). Catalysed by adenylylsulfate kinase: cysC (GNH96_06360), cysC (GNH96_12215).
(3) 3'-Phosphoadenylyl sulfate <=> Sulfite. Thioredoxin + 3'-Phosphoadenylyl sulfate <=> Thioredoxin disulfide + Sulfite + Adenosine 3',5'-bisphosphate (R02021, EC 1.8.4.8). Catalysed by phosphoadenosine phosphosulfate reductase: GNH96_05585.
(4) Sulfite <=> Hydrogen sulfide. Hydrogen sulfide + 3 NADP+ + 3 H2O <=> Sulfite + 3 NADPH + 3 H+ (R00858, EC 1.8.1.2). Catalysed by sulfite reductase (NADPH) flavoprotein alpha-component: GNH96_01225; sulfite reductase (NADPH) hemoprotein beta-component: GNH96_06850.

[Reaction sequence 33]
(1) Glycine + Lipoylprotein <=> [Protein]-S8-aminomethyldihydrolipoyllysine + CO2 (R03425, EC 1.4.4.2). Catalysed by glycine cleavage system P protein (glycine dehydrogenase) subunit 1: GNH96_01625; glycine cleavage system P protein (glycine dehydrogenase) subunit 2: GNH96_01630.
(2) [Protein]-S8-aminomethyldihydrolipoyllysine + Tetrahydrofolate <=> Dihydrolipoylprotein + 5,10-Methylenetetrahydrofolate + Ammonia (R04125, EC 2.1.2.10). Catalysed by glycine cleavage system T protein (aminomethyltransferase): gcvT (GNH96_01620).
(3) Dihydrolipoylprotein <=> Lipoylprotein. Dihydrolipoylprotein + NAD+ <=> Lipoylprotein + NADH + H+ (R03815, EC 1.8.1.4). Catalysed by dihydrolipoyl dehydrogenase: lpdA.
(4) From the substrate of step 2: Glycine + Tetrahydrofolate <=> Ammonia + 5,10-Methylenetetrahydrofolate. Glycine + Tetrahydrofolate + NAD+ <=> 5,10-Methylenetetrahydrofolate + Ammonia + CO2 + NADH + H+ (R01221, EC 1.4.1.27). Catalysed by glycine cleavage system P protein (glycine dehydrogenase) subunit 1: GNH96_01625; glycine cleavage system P protein (glycine dehydrogenase) subunit 2: GNH96_01630; dihydrolipoyl dehydrogenase: lpdA; glycine cleavage system T protein (aminomethyltransferase): gcvT; glycine cleavage system H protein: gcvH (GNH96_02590).

[Reaction sequence 34]
(1) 3-Methyl-2-oxobutanoic acid + Acetyl-CoA <=> alpha-Isopropylmalate. alpha-Isopropylmalate + CoA <=> Acetyl-CoA + 3-Methyl-2-oxobutanoic acid + H2O (R01213, EC 2.3.3.13). Catalysed by 2-isopropylmalate synthase: GNH96_06140.
(2) alpha-Isopropylmalate => (2R,3S)-3-Isopropylmalate. alpha-Isopropylmalate <=> 2-Isopropylmaleate + H2O (R03968, EC 4.2.1.33). Catalysed by 3-isopropylmalate/(R)-2-methylmalate dehydratase large subunit: leuC (GNH96_06820); 3-isopropylmalate/(R)-2-methylmalate dehydratase small subunit: leuD (GNH96_06825). Then: (2R,3S)-3-Isopropylmalate <=> 2-Isopropylmaleate + H2O (R04001, EC 4.2.1.33). Catalysed by 3-isopropylmalate/(R)-2-methylmalate dehydratase large subunit: leuC; 3-isopropylmalate/(R)-2-methylmalate dehydratase small subunit: leuD.
(3) (2R,3S)-3-Isopropylmalate <=> 4-Methyl-2-oxopentanoate. (2R,3S)-3-Isopropylmalate + NAD+ <=> (2S)-2-Isopropyl-3-oxosuccinate + NADH + H+ (R04426, EC 1.1.1.85). Catalysed by 3-isopropylmalate dehydrogenase: leuB (GNH96_06830). Then: 4-Methyl-2-oxopentanoate + CO2 <=> (2S)-2-Isopropyl-3-oxosuccinate (R01652). Non-enzymatic.

[Reaction sequence 35 (genes listed for only part of it)]
(1) Acetyl-CoA <=> Malonyl-CoA. ATP + Acetyl-CoA + HCO3- <=> ADP + Orthophosphate + Malonyl-CoA (R00742, EC 6.4.1.2). Catalysed by acetyl-CoA carboxylase, biotin carboxylase subunit: accC (GNH96_12770); acetyl-CoA carboxylase carboxyl transferase subunit alpha: GNH96_09655; acetyl-CoA carboxylase carboxyl transferase subunit beta: GNH96_05460; acetyl-CoA carboxylase biotin carboxyl carrier protein: GNH96_12775.
(2) Malonyl-CoA <=> Malonyl-[acyl-carrier protein]. Malonyl-CoA + Acyl-carrier protein <=> CoA + Malonyl-[acyl-carrier protein] (R01626, EC 2.3.1.39). Catalysed by [acyl-carrier-protein] S-malonyltransferase: fabD (GNH96_07140).
(3) From the substrate of step 1: Acetyl-CoA <=> Acetyl-[acyl-carrier protein]. Reaction R01624.
(4) Acetyl-[acyl-carrier protein] + Malonyl-[acyl-carrier protein] <=> Acetoacetyl-[acp]. Reaction R04355 (fabB, GNH96_13230, fabF), as in step 1 of reaction sequence 1.
Alternative to steps 3-4: Acetyl-CoA + Malonyl-[acyl-carrier protein] <=> Acetoacetyl-[acp]. Acetyl-CoA + Malonyl-[acyl-carrier protein] <=> Acetoacetyl-[acp] + CoA + CO2 (R10707, EC 2.3.1.180). Catalysed by 3-oxoacyl-[acyl-carrier-protein] synthase III: fabH (GNH96_07135).

[Reaction sequence 36]
(1) Pyruvate + Thiamin diphosphate => 2-(alpha-Hydroxyethyl)thiamine diphosphate. Pyruvate + Thiamin diphosphate <=> 2-(alpha-Hydroxyethyl)thiamine diphosphate + CO2 (R00014, EC 1.2.4.1, 2.2.1.6). Catalysed by pyruvate dehydrogenase E1 component: aceE (GNH96_01140); acetolactate synthase I/II/III large subunit: GNH96_06160, alsS; acetolactate synthase I/III small subunit: ilvN.
(2) 2-(alpha-Hydroxyethyl)thiamine diphosphate + Enzyme N6-(lipoyl)lysine <=> [Dihydrolipoyllysine-residue acetyltransferase] S-acetyldihydrolipoyllysine + Thiamin diphosphate (R03270, EC 1.2.4.1). Catalysed by pyruvate dehydrogenase E1 component: aceE.
(3) [Dihydrolipoyllysine-residue acetyltransferase] S-acetyldihydrolipoyllysine => Acetyl-CoA + Enzyme N6-(dihydrolipoyl)lysine. Acetyl-CoA + Enzyme N6-(dihydrolipoyl)lysine <=> CoA + [Dihydrolipoyllysine-residue acetyltransferase] S-acetyldihydrolipoyllysine (R02569, EC 2.3.1.12). Catalysed by pyruvate dehydrogenase E2 component (dihydrolipoyllysine-residue acetyltransferase): aceF (GNH96_01145).
Alternative to steps 1-3: Pyruvate <=> Acetyl-CoA. Pyruvate + CoA + NAD+ <=> Acetyl-CoA + CO2 + NADH + H+ (R00209, EC 1.2.1.104). Catalysed by pyruvate dehydrogenase E1 component: aceE; dihydrolipoyl dehydrogenase: lpdA; pyruvate dehydrogenase E2 component (dihydrolipoyllysine-residue acetyltransferase): aceF. Alternatively: 2 Reduced ferredoxin + Acetyl-CoA + CO2 + 2 H+ <=> 2 Oxidized ferredoxin + Pyruvate + CoA (R01196, EC 1.2.7.1). Catalysed by pyruvate-ferredoxin/flavodoxin oxidoreductase: nifJ (GNH96_04325). Alternatively: Pyruvate + CoA + Oxidized flavodoxin <=> Acetyl-CoA + CO2 + Reduced flavodoxin (R10866, EC 1.2.8.1). Catalysed by pyruvate-ferredoxin/flavodoxin oxidoreductase: nifJ.
(4) Enzyme N6-(dihydrolipoyl)lysine <=> Enzyme N6-(lipoyl)lysine. Reaction R07618 (lpdA), as in step 6 of reaction sequence 8.

[Reaction sequence 37]
(1) D-Glucose 1-phosphate <=> dTDP-glucose. dTTP + D-Glucose 1-phosphate <=> Diphosphate + dTDP-glucose (R02328, EC 2.7.7.24). Catalysed by glucose-1-phosphate thymidylyltransferase: rfbA (GNH96_11290).
(2) dTDP-glucose <=> dTDP-4-oxo-6-deoxy-D-glucose. dTDP-glucose <=> dTDP-4-oxo-6-deoxy-D-glucose + H2O (R06513, EC 4.2.1.46). Catalysed by dTDP-glucose 4,6-dehydratase: rfbB (GNH96_11295).
(3) dTDP-4-oxo-6-deoxy-D-glucose <=> dTDP-4-dehydro-beta-L-rhamnose (R06514, EC 5.1.3.13). Catalysed by dTDP-4-dehydrorhamnose 3,5-epimerase: rfbC (GNH96_11285).
(4) dTDP-4-dehydro-beta-L-rhamnose <=> dTDP-L-rhamnose. dTDP-L-rhamnose + NADP+ <=> dTDP-4-dehydro-beta-L-rhamnose + NADPH + H+ (R02777, EC 1.1.1.133). Catalysed by dTDP-4-dehydrorhamnose reductase: rfbD (GNH96_11280).

[Reaction sequence 38 (genes listed for only part of it)]
(1) D-Glucose 1-phosphate <=> UDP-glucose. UTP + D-Glucose 1-phosphate <=> Diphosphate + UDP-glucose (R00289, EC 2.7.7.9). Catalysed by UTP--glucose-1-phosphate uridylyltransferase: galU (GNH96_06365).
(2) UDP-glucose <=> Amylose. Reaction R00292.
(3) From the substrate of step 1: D-Glucose 1-phosphate <=> ADP-glucose. ATP + D-Glucose 1-phosphate <=> Diphosphate + ADP-glucose (R00948, EC 2.7.7.27). Catalysed by glucose-1-phosphate adenylyltransferase: glgC (GNH96_09280).
(4) ADP-glucose <=> Amylose. ADP-glucose + Amylose <=> ADP + Amylose (R02421, EC 2.4.1.21). Catalysed by starch synthase: glgA (GNH96_00155), glgA (GNH96_09270).
(5) Amylose <=> Starch (R02110, EC 2.4.1.18). Catalysed by 1,4-alpha-glucan branching enzyme: glgB (GNH96_09275).

[Reaction sequence 39]
(1) Octanoyl-[acp] <=> [Lipoyl-carrier protein E2]-N6-octanoyl-L-lysine. Octanoyl-[acp] + Lipoyl-carrier protein E2 <=> [Lipoyl-carrier protein E2]-N6-octanoyl-L-lysine + Acyl-carrier protein (R12427, EC 2.3.1.181). Catalysed by lipoyl(octanoyl) transferase: lipB (GNH96_02870).
(2) [Lipoyl-carrier protein E2]-N6-octanoyl-L-lysine <=> Enzyme N6-(dihydrolipoyl)lysine. [Lipoyl-carrier protein E2]-N6-octanoyl-L-lysine + [Fe-S] cluster scaffold protein carrying a [4Fe-4S]2+ cluster + 2 S-Adenosyl-L-methionine + 2 Reduced [2Fe-2S] ferredoxin + 8 H+ <=> Enzyme N6-(dihydrolipoyl)lysine + [Fe-S] cluster scaffold protein + 2 Hydrogen sulfide + 4 Fe2+ + 2 L-Methionine + 2 5'-Deoxyadenosine + 2 Oxidized [2Fe-2S] ferredoxin (R12423, EC 2.8.1.8). Catalysed by lipoyl synthase: lipA (GNH96_02875).
(3) From the substrate of step 1: Octanoyl-[acp] <=> [Glycine cleavage system H]-N6-octanoyl-L-lysine. Octanoyl-[acp] + Glycine cleavage system H <=> [Glycine cleavage system H]-N6-octanoyl-L-lysine + Acyl-carrier protein (R12428, EC 2.3.1.181). Catalysed by lipoyl(octanoyl) transferase: lipB.
(4) [Glycine cleavage system H]-N6-octanoyl-L-lysine <=> Dihydrolipoylprotein. [Glycine cleavage system H]-N6-octanoyl-L-lysine + [Fe-S] cluster scaffold protein carrying a [4Fe-4S]2+ cluster + 2 S-Adenosyl-L-methionine + 2 Reduced [2Fe-2S] ferredoxin + 8 H+ <=> Dihydrolipoylprotein + [Fe-S] cluster scaffold protein + 2 Hydrogen sulfide + 4 Fe2+ + 2 L-Methionine + 2 5'-Deoxyadenosine + 2 Oxidized [2Fe-2S] ferredoxin (R12424, EC 2.8.1.8). Catalysed by lipoyl synthase: lipA.

[Reaction sequence 40]
(1) 3-Phospho-D-glycerate <=> 3-Phosphonooxypyruvate. 3-Phospho-D-glycerate + NAD+ <=> 3-Phosphonooxypyruvate + NADH + H+ (R01513, EC 1.1.1.95). Catalysed by D-3-phosphoglycerate dehydrogenase / 2-oxoglutarate reductase: GNH96_10605.
(2) 3-Phosphonooxypyruvate <=> O-Phospho-L-serine. O-Phospho-L-serine + 2-Oxoglutarate <=> 3-Phosphonooxypyruvate + L-Glutamate (R04173, EC 2.6.1.52). Catalysed by phosphoserine aminotransferase: serC (GNH96_10610).
(3) O-Phospho-L-serine <=> L-Serine. O-Phospho-L-serine + H2O <=> L-Serine + Orthophosphate (R00582, EC 3.1.3.3). Catalysed by phosphoserine phosphatase: serB (GNH96_09955).

[Reaction sequence 41]
(1) L-Glutamate <=> L-Glutamyl 5-phosphate. ATP + L-Glutamate <=> ADP + L-Glutamyl 5-phosphate (R00239, EC 2.7.2.11). Catalysed by glutamate 5-kinase: GNH96_08350.
(2) L-Glutamyl 5-phosphate <=> L-Glutamate 5-semialdehyde. L-Glutamate 5-semialdehyde + Orthophosphate + NADP+ <=> L-Glutamyl 5-phosphate + NADPH + H+ (R03313, EC 1.2.1.41). Catalysed by glutamate-5-semialdehyde dehydrogenase: GNH96_13125.
(3) L-Glutamate 5-semialdehyde <=> (S)-1-Pyrroline-5-carboxylate. L-Glutamate 5-semialdehyde <=> (S)-1-Pyrroline-5-carboxylate + H2O (R03314). Non-enzymatic.
(4) (S)-1-Pyrroline-5-carboxylate <=> L-Proline. L-Proline + NADP+ <=> (S)-1-Pyrroline-5-carboxylate + NADPH + H+ (R01251, EC 1.5.1.2). Catalysed by pyrroline-5-carboxylate reductase: GNH96_07665.

[Reaction sequence 42]
(1) Nitrate <=> Nitrite. Nitrite + Acceptor + H2O <=> Nitrate + Reduced acceptor (R00798, EC 1.7.99.-). Catalysed by assimilatory nitrate reductase catalytic subunit: GNH96_15265.
(2) Nitrite <=> Ammonia. Ammonia + 3 NAD+ + 2 H2O <=> Nitrite + 3 NADH + 3 H+ (R00787, EC 1.7.1.4). Catalysed by nitrite reductase [NAD(P)H] small subunit: nirD (GNH96_15260); nitrite reductase [NAD(P)H] large subunit: GNH96_15255. Alternatively: Ammonia + 3 NADP+ + 2 H2O <=> Nitrite + 3 NADPH + 3 H+ (R00789, EC 1.7.1.4). Catalysed by nitrite reductase [NAD(P)H] small subunit: nirD; nitrite reductase [NAD(P)H] large subunit: GNH96_15255.

[Reaction sequence 43]
(1) Methane <=> Methanol. Methane + Oxygen + NADH + H+ <=> Methanol + NAD+ + H2O (R01142, EC 1.14.13.25). Catalysed by methane monooxygenase component A alpha chain: GNH96_11980; methane monooxygenase component A beta chain: GNH96_11975; methane monooxygenase component A gamma chain: GNH96_11965; methane monooxygenase regulatory protein B: GNH96_11970; methane monooxygenase component C: GNH96_11955; methane monooxygenase component D: mmoD (GNH96_11960). Alternatively: Methane + Hydroquinone + Oxygen <=> Methanol + Quinone + H2O (R09518, EC 1.14.18.3). Catalysed by methane monooxygenase subunit A: GNH96_03570, GNH96_09690; methane/ammonia monooxygenase subunit B: GNH96_03575, GNH96_09695; methane/ammonia monooxygenase subunit C: GNH96_01890, GNH96_03565, GNH96_09685.
(2) Methanol <=> Formaldehyde. Methanol + 2 Ferricytochrome cL <=> Formaldehyde + 2 Ferrocytochrome cL + 2 H+ (R01146, EC 1.1.2.10, 1.1.2.7). Catalysed by methanol dehydrogenase (cytochrome c) subunit 1: GNH96_04380; methanol dehydrogenase (cytochrome c) subunit 2: GNH96_04395; lanthanide-dependent methanol dehydrogenase: GNH96_01870.

[Reaction sequence 44]
(1) Phosphatidylethanolamine <=> Phosphatidyl-N-methylethanolamine. S-Adenosyl-L-methionine + Phosphatidylethanolamine <=> S-Adenosyl-L-homocysteine + Phosphatidyl-N-methylethanolamine (R02056, EC 2.1.1.17). Catalysed by phosphatidylethanolamine/phosphatidyl-N-methylethanolamine N-methyltransferase: GNH96_02145.
(2) Phosphatidyl-N-methylethanolamine <=> Phosphatidyl-N-dimethylethanolamine. S-Adenosyl-L-methionine + Phosphatidyl-N-methylethanolamine <=> S-Adenosyl-L-homocysteine + Phosphatidyl-N-dimethylethanolamine (R03424, EC 2.1.1.71). Catalysed by phosphatidylethanolamine/phosphatidyl-N-methylethanolamine N-methyltransferase: GNH96_02145.
(3) Phosphatidyl-N-dimethylethanolamine <=> Phosphatidylcholine. S-Adenosyl-L-methionine + Phosphatidyl-N-dimethylethanolamine <=> S-Adenosyl-L-homocysteine + Phosphatidylcholine (R01320, EC 2.1.1.71). Catalysed by phosphatidylethanolamine/phosphatidyl-N-methylethanolamine N-methyltransferase: GNH96_02145.

[Reaction sequence 45]
(1) Phosphatidate <=> CDP-diacylglycerol. CTP + Phosphatidate <=> Diphosphate + CDP-diacylglycerol (R01799, EC 2.7.7.41). Catalysed by phosphatidate cytidylyltransferase: GNH96_11530.
(2) CDP-diacylglycerol <=> Phosphatidylserine. CDP-diacylglycerol + L-Serine <=> CMP + Phosphatidylserine (R01800, EC 2.7.8.8). Catalysed by CDP-diacylglycerol---serine O-phosphatidyltransferase: pssA (GNH96_06145), pssA (GNH96_08605).
(3) Phosphatidylserine <=> Phosphatidylethanolamine. Phosphatidylserine <=> Phosphatidylethanolamine + CO2 (R02055, EC 4.1.1.65). Catalysed by phosphatidylserine decarboxylase: psd (GNH96_10560).

[Reaction sequence 46]
(1) Carbamoyl phosphate + L-Ornithine <=> L-Citrulline. Carbamoyl phosphate + L-Ornithine <=> Orthophosphate + L-Citrulline (R01398, EC 2.1.3.3). Catalysed by ornithine carbamoyltransferase: argF (GNH96_08055).
(2) L-Citrulline + L-Aspartate <=> N-(L-Arginino)succinate. ATP + L-Citrulline + L-Aspartate <=> AMP + Diphosphate + N-(L-Arginino)succinate (R01954, EC 6.3.4.5). Catalysed by argininosuccinate synthase: GNH96_12505.
(3) N-(L-Arginino)succinate <=> L-Arginine + Fumarate. N-(L-Arginino)succinate <=> Fumarate + L-Arginine (R01086, EC 4.3.2.1). Catalysed by argininosuccinate lyase: argH (GNH96_09865).

[Reaction sequence 47]
(1) D-Fructose 6-phosphate <=> D-Mannose 6-phosphate. D-Mannose 6-phosphate <=> D-Fructose 6-phosphate (R00772, EC 5.3.1.8). Catalysed by mannose-1-phosphate guanylyltransferase / mannose-6-phosphate isomerase: GNH96_06985.
(2) D-Mannose 6-phosphate <=> D-Mannose 1-phosphate (R01818, EC 5.4.2.8). Catalysed by phosphomannomutase / phosphoglucomutase: GNH96_00515.
(3) D-Mannose 1-phosphate <=> GDP-mannose. GTP + D-Mannose 1-phosphate <=> Diphosphate + GDP-mannose (R00885, EC 2.7.7.13). Catalysed by mannose-1-phosphate guanylyltransferase / mannose-6-phosphate isomerase: GNH96_06985.

[Reaction sequence 48]
(1) L-Serine <=> O-Acetyl-L-serine. L-Serine + Acetyl-CoA <=> O-Acetyl-L-serine + CoA (R00586, EC 2.3.1.30). Catalysed by serine O-acetyltransferase: cysE (GNH96_00180), GNH96_06115, cysE (GNH96_10110), GNH96_10690, GNH96_12175.
(2) O-Acetyl-L-serine + Hydrogen sulfide <=> L-Cysteine. O-Acetyl-L-serine + Hydrogen sulfide <=> L-Cysteine + Acetate (R00897, EC 2.5.1.47). Catalysed by cysteine synthase: cysK (GNH96_12885).

[Reaction sequence 49]
(1) L-Glutamate <=> gamma-L-Glutamyl-L-cysteine. ATP + L-Glutamate + L-Cysteine <=> ADP + Orthophosphate + gamma-L-Glutamyl-L-cysteine (R00894, EC 6.3.2.2). Catalysed by glutamate---cysteine ligase: GNH96_05590.
(2) gamma-L-Glutamyl-L-cysteine <=> Glutathione. ATP + gamma-L-Glutamyl-L-cysteine + Glycine <=> ADP + Orthophosphate + Glutathione (R00497, EC 6.3.2.3). Catalysed by glutathione synthase: gshB (GNH96_14495).

[Reaction sequence 50]
(1) Acetyl-CoA <=> Acetyl phosphate. Acetyl-CoA + Orthophosphate <=> CoA + Acetyl phosphate (R00230, EC 2.3.1.8). Catalysed by phosphate acetyltransferase: GNH96_09100.
(2) Acetyl phosphate <=> Acetate. ATP + Acetate <=> ADP + Acetyl phosphate (R00315, EC 2.7.2.1). Catalysed by acetate kinase: GNH96_11055.

[Reaction sequence 51]
(1) UDP-glucose <=> UDP-glucuronate. UDP-glucose + H2O + 2 NAD+ <=> UDP-glucuronate + 2 NADH + 2 H+ (R00286, EC 1.1.1.22). Catalysed by UDPglucose 6-dehydrogenase: GNH96_05490.
(2) UDP-glucuronate <=> UDP-D-galacturonate (R01385, EC 5.1.3.6). Catalysed by UDP-glucuronate 4-epimerase: GNH96_05670.

[Reaction sequence 52 (genes listed for only part of it)]
(1) CO2 + D-Ribulose 1,5-bisphosphate <=> 3-Phospho-D-glycerate. D-Ribulose 1,5-bisphosphate + CO2 + H2O <=> 2 3-Phospho-D-glycerate (R00024, EC 4.1.1.39). Catalysed by ribulose-bisphosphate carboxylase large chain: GNH96_04105; ribulose-bisphosphate carboxylase small chain: GNH96_04100.
(2) 3-Phospho-D-glycerate <=> 3-Phospho-D-glyceroyl phosphate. Reaction R01512 (pgk), as in step 7 of reaction sequence 7.
(3) 3-Phospho-D-glyceroyl phosphate <=> D-Glyceraldehyde 3-phosphate. Reaction R01061 (gap), as in step 6 of reaction sequence 7.
(4) D-Glyceraldehyde 3-phosphate <=> Glycerone phosphate. Reaction R01015 (GNH96_06015), as in step 5 of reaction sequence 7.
(5) D-Glyceraldehyde 3-phosphate + Glycerone phosphate <=> D-Fructose 1,6-bisphosphate. Reaction R01068 (GNH96_02025, GNH96_02055), as in step 4 of reaction sequence 7.
(6) D-Fructose 1,6-bisphosphate <=> D-Fructose 6-phosphate. Reaction R00762.
(7) D-Fructose 6-phosphate + D-Glyceraldehyde 3-phosphate <=> D-Erythrose 4-phosphate + D-Xylulose 5-phosphate. Reaction R01067 (tkt), as in step 8 of reaction sequence 3.
(8) D-Erythrose 4-phosphate + Glycerone phosphate <=> Sedoheptulose 1,7-bisphosphate. Sedoheptulose 1,7-bisphosphate <=> Glycerone phosphate + D-Erythrose 4-phosphate (R01829, EC 4.1.2.13). Catalysed by fructose-bisphosphate aldolase, class II: GNH96_02025, GNH96_02055.
(9) From the product of step 7: D-Erythrose 4-phosphate + D-Fructose 6-phosphate <=> Sedoheptulose 7-phosphate + D-Glyceraldehyde 3-phosphate. Reaction R08575 (GNH96_02045), as in step 7 of reaction sequence 3.
(10) From the product of step 8: Sedoheptulose 1,7-bisphosphate <=> Sedoheptulose 7-phosphate. Reaction R01845.
(11) Sedoheptulose 7-phosphate + D-Glyceraldehyde 3-phosphate <=> D-Ribose 5-phosphate + D-Xylulose 5-phosphate. Reaction R01641 (tkt), as in step 6 of reaction sequence 3.
(12) D-Ribose 5-phosphate <=> D-Ribulose 5-phosphate. Reaction R01056 (rpiA, rpiB), as in step 5 of reaction sequence 3.
(13) From the product of step 11: D-Xylulose 5-phosphate <=> D-Ribulose 5-phosphate. Reaction R01529 (GNH96_05090), as in step 4 of reaction sequence 3.
(14) D-Ribulose 5-phosphate <=> D-Ribulose 1,5-bisphosphate. Reaction R01523.

[Reaction sequence 53 (genes listed for only part of it)]
(1) L-Methionine <=> S-Adenosyl-L-methionine. Orthophosphate + Diphosphate + S-Adenosyl-L-methionine <=> ATP + L-Methionine + H2O (R00177, EC 2.5.1.6). Catalysed by S-adenosylmethionine synthetase: GNH96_01100, GNH96_03735.
(2) S-Adenosyl-L-methionine <=> S-Adenosylmethioninamine. S-Adenosyl-L-methionine + H+ <=> S-Adenosylmethioninamine + CO2 (R00178, EC 4.1.1.50). Catalysed by S-adenosylmethionine decarboxylase: speD (GNH96_10380).
(3) S-Adenosylmethioninamine <=> 5'-Methylthioadenosine. S-Adenosylmethioninamine + Putrescine <=> 5'-Methylthioadenosine + Spermidine (R01920, EC 2.5.1.16). Catalysed by spermidine synthase: speE (GNH96_06915), GNH96_12820.
(4) 5'-Methylthioadenosine <=> 5-Methylthio-D-ribose. 5'-Methylthioadenosine + H2O <=> Adenine + 5-Methylthio-D-ribose (R01401, EC 3.2.2.9). Catalysed by adenosylhomocysteine nucleosidase: GNH96_04635.
(5) 5-Methylthio-D-ribose <=> S-Methyl-5-thio-D-ribose 1-phosphate. Reaction R04143.
Alternative to steps 4-5: 5'-Methylthioadenosine <=> S-Methyl-5-thio-D-ribose 1-phosphate. 5'-Methylthioadenosine + Orthophosphate <=> Adenine + S-Methyl-5-thio-D-ribose 1-phosphate (R01402, EC 2.4.2.28). Catalysed by purine-nucleoside/S-methyl-5'-thioadenosine phosphorylase / adenosine deaminase: pgeF (GNH96_08555).
(6) S-Methyl-5-thio-D-ribose 1-phosphate <=> S-Methyl-5-thio-D-ribulose 1-phosphate (R04420, EC 5.3.1.23). Catalysed by methylthioribose-1-phosphate isomerase: mtnA (GNH96_07275).
(7) S-Methyl-5-thio-D-ribulose 1-phosphate <=> 2,3-Diketo-5-methylthiopentyl-1-phosphate. S-Methyl-5-thio-D-ribulose 1-phosphate <=> 2,3-Diketo-5-methylthiopentyl-1-phosphate + H2O (R07392, EC 4.2.1.109). Catalysed by methylthioribulose-1-phosphate dehydratase: GNH96_04575.
(8) 2,3-Diketo-5-methylthiopentyl-1-phosphate <=> 2-Hydroxy-3-keto-5-methylthiopentenyl-1-phosphate. Reaction R07393.
(9) 2-Hydroxy-3-keto-5-methylthiopentenyl-1-phosphate <=> 1,2-Dihydroxy-5-(methylthio)pent-1-en-3-one. Reaction R07394.
Alternative to steps 8-9: 2,3-Diketo-5-methylthiopentyl-1-phosphate <=> 1,2-Dihydroxy-5-(methylthio)pent-1-en-3-one. 2,3-Diketo-5-methylthiopentyl-1-phosphate + H2O <=> 1,2-Dihydroxy-5-(methylthio)pent-1-en-3-one + Orthophosphate (R07395, EC 3.1.3.77). Catalysed by enolase-phosphatase E1: mtnC (GNH96_04565).
(10) 1,2-Dihydroxy-5-(methylthio)pent-1-en-3-one <=> 4-Methylthio-2-oxobutanoic acid. 1,2-Dihydroxy-5-(methylthio)pent-1-en-3-one + Oxygen <=> 4-Methylthio-2-oxobutanoic acid + Formate (R07364, EC 1.13.11.54). Catalysed by 1,2-dihydroxy-3-keto-5-methylthiopentene dioxygenase: GNH96_04570.
(11) 4-Methylthio-2-oxobutanoic acid => L-Methionine. Reaction R07396 or R12507.

[Reaction sequence 54 (genes listed for only part of it)]
(1) D-Ribulose 1,5-bisphosphate <=> 2-Phosphoglycolate + 3-Phospho-D-glycerate. D-Ribulose 1,5-bisphosphate + Oxygen <=> 3-Phospho-D-glycerate + 2-Phosphoglycolate (R03140, EC 4.1.1.39). Catalysed by ribulose-bisphosphate carboxylase large chain: GNH96_04105; ribulose-bisphosphate carboxylase small chain: GNH96_04100.
(2) 2-Phosphoglycolate <=> Glycolate. 2-Phosphoglycolate + H2O <=> Glycolate + Orthophosphate (R01334, EC 3.1.3.18). Catalysed by phosphoglycolate phosphatase: GNH96_05085.
(3) Glycolate + Oxygen <=> Glyoxylate + Hydrogen peroxide (R00475, EC 1.1.3.15). Catalysed by glycolate dehydrogenase FAD-linked subunit: GNH96_09165; glycolate dehydrogenase FAD-binding subunit: glcE (GNH96_09170); glycolate dehydrogenase iron-sulfur subunit: glcF (GNH96_09175), GNH96_10385.
(4) Hydrogen peroxide => Oxygen. Reaction R00009.
(5) From the product of step 3: Glyoxylate + L-Glutamate <=> 2-Oxoglutarate + Glycine. Glycine + 2-Oxoglutarate <=> Glyoxylate + L-Glutamate (R00372, EC 2.6.1.44, 2.6.1.-). Catalysed by alanine-glyoxylate transaminase / serine-glyoxylate transaminase / serine-pyruvate transaminase: GNH96_10545; 2-aminoadipate transaminase: GNH96_01120.
Alternative to step 5: Glyoxylate <=> Glycine. L-Alanine + Glyoxylate <=> Pyruvate + Glycine (R00369, EC 2.6.1.44, 2.6.1.-). Catalysed by alanine-glyoxylate transaminase / serine-glyoxylate transaminase / serine-pyruvate transaminase: GNH96_10545; 2-aminoadipate transaminase: GNH96_01120.
(6) Glycine <=> L-Serine. Reaction R00945 (GNH96_07375), as in step 1 of reaction sequence 29.
(7) L-Serine + Glyoxylate <=> Hydroxypyruvate + Glycine (R00588, EC 2.6.1.45). Catalysed by alanine-glyoxylate transaminase / serine-glyoxylate transaminase / serine-pyruvate transaminase: GNH96_10545.
(8) Hydroxypyruvate <=> D-Glycerate. Reaction R01388 or R01392.
(9) D-Glycerate <=> 3-Phospho-D-glycerate. ATP + D-Glycerate <=> ADP + 3-Phospho-D-glycerate (R01514, EC 2.7.1.31). Catalysed by D-glycerate 3-kinase: GNH96_10555.
(10) From the product of step 7: Glycine <=> Ammonia. Reaction R01221 (GNH96_01625, GNH96_01630, lpdA, gcvT, gcvH), as in step 4 of reaction sequence 33.

The pathway described above: Metabolic pathways - Methylococcus geothermalis
KEGG pathway metu01100
